AGORA2 Escherichia coli P0302308 3: CoA synthesis
Organism: Escherichia coli P0302308 3
12 reactions and 10 genes.

1. 3-methyl-2-oxobutanoate hydroxymethyltransferase, EC 2.1.2.11
   3-methyl-2-oxobutanoate + H2O + 5,10-Methylenetetrahydrofolate → 2-Dehydropantoate + 5,6,7,8-Tetrahydrofolate  (cytosol)
   Genes: 1116155.3.407.peg

2. 2-dehydropantoate 2-reductase, EC 1.1.1.169
   2-Dehydropantoate + H+ + NADPH → NADP+ + (R)-Pantoate  (cytosol)
   Genes: 1116155.3.739.peg

3. pantothenate synthase, EC 6.3.2.1
   beta-alanine + ATP + (R)-Pantoate → AMP + H+ + (R)-Pantothenate + Diphosphate  (cytosol)
   Genes: 1116155.3.406.peg

4. Pantothenate Kinase, EC 2.7.1.33
   ATP + (R)-Pantothenate → D-4-Phosphopantothenate + ADP + H+  (cytosol)
   Genes: 1116155.3.4414_7.peg

5. Phosphopantothenate-Cysteine Ligase, EC 6.3.2.-, 6.3.2.5
   D-4-Phosphopantothenate + ATP + L-cysteine → N-((R)-4-Phosphopantothenoyl)-L-cysteine + AMP + H+ + Diphosphate  (cytosol)
   Genes: ECP03023083_RS21555

6. Phosphopantothenoylcysteine Decarboxylase, EC 4.1.1.36
   N-((R)-4-Phosphopantothenoyl)-L-cysteine + H+ → CO2 + Pantetheine 4-phosphate  (cytosol)
   Genes: 1116155.3.4285.peg

7. Phosphopantetheine Adenylyltransferase (Ec 2.7.7.3)
   ATP + H+ + Pantetheine 4-phosphate → Dephospho-CoA + Diphosphate  (cytosol)
   Genes: 1116155.3.4280_15.peg

8. Dephospho Coenzyme A Kinase, EC 2.7.1.24
   ATP + Dephospho-CoA → ADP + CoA + H+  (cytosol)
   Genes: 1116155.3.359_12.peg

9. ATP:Pantothenate 4-Phosphotransferase, EC 2.7.1.33
   ATP + pantetheine ⇌ ADP + H+ + Pantetheine 4-phosphate  (cytosol)
   Genes: 1116155.3.4414_7.peg

10. (R)-4-Phosphopantothenate:L-Cysteine Ligase Ec:6.3.2.5
   D-4-Phosphopantothenate + CTP + L-cysteine → N-((R)-4-Phosphopantothenoyl)-L-cysteine + CMP + H+ + Diphosphate  (cytosol)
   Genes: 1116155.3.4285.peg

11. acyl-carrier protein synthase, EC 2.7.8.7
   apoprotein + CoA → acyl carrier protein + H+ + adenosine 3,5-bismonophosphate(4-)  (cytosol)
   Genes: ECP03023083_RS15705

12. [acyl-carrier-protein] phosphodiesterase, EC 3.1.4.14
   acyl carrier protein + H2O → apoprotein + H+ + Pantetheine 4-phosphate  (cytosol)
   Genes: ECP03023083_RS03690

Genes: ECP03023083_RS15705, ECP03023083_RS03690, 1116155.3.359_12.peg, 1116155.3.739.peg, 1116155.3.407.peg, 1116155.3.406.peg, 1116155.3.4414_7.peg, 1116155.3.4285.peg, ECP03023083_RS21555, 1116155.3.4280_15.peg